Path2Models BMID000000142186: Butanoate metabolism
Organism: Geobacillus sp. GHH01
19 reactions and 41 genes.
The model assigns no subsystems; reactions are grouped by the KEGG pathway of their KEGG reaction, so a group may be only a fragment of its pathway. Arrows are two-way because the pipeline did not curate directions.

1. (S)-3-Hydroxybutanoyl-CoA hydro-lyase (MNXR1863_i), EC 4.2.1.-, 4.2.1.116, 4.2.1.17, 4.2.1.55
   H2O + crotonoyl-CoA(4-) <=> (S)-3-hydroxybutanoyl-CoA(4-)  (intracellular)
   Genes: GHH_c20820 or GHH_c27700 or GHH_c14660

2. (S)-3-Hydroxybutanoyl-CoA:NAD+ oxidoreductase (MNXR2899_i), EC 1.1.1.157, 1.1.1.211, 1.1.1.35
   H(+) + NADH(2-) + acetoacetyl-CoA(4-) <=> (S)-3-hydroxybutanoyl-CoA(4-) + NAD(+)  (intracellular)
   Genes: GHH_c30830 or GHH_c03770 or GHH_c12430 or GHH_c14650 or GHH_c20790 or GHH_c34910

3. (S)-3-Hydroxybutanoyl-CoA:NADP+ oxidoreductase (MNXR5688_i), EC 1.1.1.157, 1.1.1.35
   H(+) + acetoacetyl-CoA(4-) + NADPH <=> (S)-3-hydroxybutanoyl-CoA(4-) + NADP(+)  (intracellular)
   Genes: GHH_c03770 or GHH_c12430 or GHH_c14650 or GHH_c20790 or GHH_c34910 or GHH_c30830

4. (R)-3-Hydroxybutanoate:NAD+ oxidoreductase (MNXR943_i), EC 1.1.1.30
   (R)-3-hydroxybutanoate + NAD(+) <=> H(+) + NADH(2-) + acetoacetate  (intracellular)
   Genes: GHH_c20430

5. (S)-3-hydroxy-3-methylglutaryl-CoA acetoacetate-lyase (acetyl-CoA-forming) (MNXR2984_i), EC 4.1.3.4
   acetoacetate + acetyl-CoA(4-) <=> (3S)-3-hydroxy-3-methylglutaryl-CoA(5-)  (intracellular)
   Genes: GHH_c06860 or GHH_c16180

6. succinyl-CoA:acetoacetate CoA-transferase (MNXR3946_i), EC 2.8.3.5
   acetoacetate + succinyl-CoA(5-) <=> acetoacetyl-CoA(4-) + succinate(2-)  (intracellular)
   Genes: GHH_c20450 or GHH_c20460

7. Acetyl-CoA:acetyl-CoA C-acetyltransferase (MNXR341_i), EC 2.3.1.16, 2.3.1.9
   CoA + acetoacetyl-CoA(4-) <=> 2 acetyl-CoA(4-)  (intracellular)
   Genes: GHH_c14700 or GHH_c16740 or GHH_c20420 or GHH_c34920

8. Acetyl-CoA:formate C-acetyltransferase (MNXR4175_i), EC 1.97.1.4, 2.3.1.54
   CoA + pyruvate <=> acetyl-CoA(4-) + formate  (intracellular)
   Genes: GHH_c09970 or GHH_c09980 or GHH_c09990 or GHH_c10000 or GHH_c20710 or GHH_c20720 or GHH_c24520 or GHH_c33060 or GHH_c33070 or GHH_c33080

9. pyruvate:ferredoxin 2-oxidoreductase (CoA-acetylating) (MNXR56605_i), EC 1.2.7.-, 1.2.7.1
   H(+) + CO(2) + reduced ferredoxin + acetyl-CoA(4-) <=> CoA + oxidized ferredoxin + pyruvate  (intracellular)
   Genes: GHH_c09970 or GHH_c09980 or GHH_c09990 or GHH_c10000 or GHH_c20710 or GHH_c20720 or GHH_c24520 or GHH_c33060 or GHH_c33070 or GHH_c33080

10. pyruvate:pyruvate acetaldehydetransferase (decarboxylating) (MNXR392_i), EC 2.2.1.6, 4.1.3.18
   H(+) + 2 pyruvate <=> CO(2) + 2-acetyllactate  (intracellular)
   Genes: GHH_c03940 or GHH_c21070 or GHH_c27380 or GHH_c27390

11. (R)-Malate:NAD+ oxidoreductase (decarboxylating) (MNXR3382_i), EC 1.1.1.83
   (R)-malate(2-) + NAD(+) <=> NADH(2-) + CO(2) + pyruvate  (intracellular)
   Genes: GHH_c35360

12. butanal:NAD+ oxidoreductase (CoA-acylating) (MNXR5687_i), EC 1.2.1.10, 1.2.1.57
   H(+) + NADH(2-) + butanoyl-CoA <=> butanal + CoA + NAD(+)  (intracellular)
   Genes: GHH_c14830

13. 4-aminobutyrate transaminase (pyruvate dependent) (MNXR22781_i), EC 2.6.1.-, 2.6.1.96
   4-oxobutanoate + L-alanine zwitterion <=> 4-aminobutanoate + pyruvate  (intracellular)
   Genes: GHH_c19770

14. 4-aminobutanoate:2-oxoglutarate aminotransferase (MNXR30569_i), EC 2.6.1.19
   4-oxobutanoate + L-glutamate <=> 4-aminobutanoate + 2-oxoglutarate  (intracellular)
   Genes: GHH_c19770

15. Acetoacetate:CoA ligase (AMP-forming) (MNXR302_i), EC 6.2.1.16
   diphosphate(3-) + acetoacetyl-CoA(4-) + AMP <=> CoA + acetoacetate + ATP  (intracellular)
   Genes: GHH_c14630

16. Succinate:ubiquinone oxidoreductase (MNXR35686_i), EC 1.3.5.1
   succinate(2-) + Ubiquinone <=> Ubiquinol + fumarate(2-)  (intracellular)
   Genes: GHH_c27480 or GHH_c27490 or GHH_c27500

17. (3R)-3-Hydroxybutanoyl-CoA hydro-lyase (MNXR154_i), EC 1.1.1.36, 4.2.1.55
   H2O + crotonoyl-CoA(4-) <=> (R)-3-hydroxybutanoyl-CoA(4-)  (intracellular)
   Genes: GHH_c14660

18. ATP:butanoate 1-phosphotransferase (MNXR6040_i), EC 2.7.2.7
   ATP + butyrate <=> butanoyl phosphate(2-) + ADP  (intracellular)
   Genes: GHH_c24530

19. butanoyl-CoA:phosphate butanoyltransferase (MNXR5821_i), EC 2.3.1.19
   CoA + butanoyl phosphate(2-) <=> butanoyl-CoA + phosphate  (intracellular)
   Genes: GHH_c24550